RU47_model (JuanJ092/RU47-modelos): Fatty acid synthesis
Organism: an organism or community that the file does not name
4 reactions and 4 genes.
The model file names no subsystems; reactions are grouped by the subsystem or pathway that their identifiers have in BiGG, VMH, KEGG or MetaCyc, so a group may be only a fragment of its pathway.

- Dodecanoyl-ACP (n-C12:0ACP) + 2 H+ + Malonyl-[acyl-carrier protein] + NADPH => Acyl carrier protein + CO2 + H2O + NADP+ + Cis-tetradec-7-enoyl-[acyl-carrier protein] (n-C14:1) in the cytosol. Fatty acid biosynthesis (n-C14:1), encoded by WP_090455942.1 or WP_090456955.1.
- Acetyl-CoA + 23 H+ + 8 Malonyl CoA + 16 NADPH => 8 CO2 + 9 CoA + 7 H2O + 16 NADP+ + Octadecanoate (n-C18:0) in the cytosol. B-ketoacyl synthetase (octadecanoate) (EC 2.3.1.41), encoded by WP_090452718.1 and WP_090452720.1.
- Acetyl-CoA + 22 H+ + 8 Malonyl CoA + 15 NADPH => 8 CO2 + 9 CoA + 7 H2O + 15 NADP+ + Octadecenoate (n-C18:1) in the cytosol. B-ketoacyl synthetase (n-C18:1), encoded by WP_090452718.1 and WP_090452720.1.
- Acetyl-CoA + 19 H+ + 7 Malonyl CoA + 13 NADPH => 7 CO2 + 8 CoA + 6 H2O + Hexadecenoate (n-C16:1) + 13 NADP+ in the cytosol. B-ketoacyl synthetase (n-C16:1), encoded by WP_090452718.1 and WP_090452720.1.